Organism: Pseudomonas aeruginosa PAO1
Source: PAMDB

Proteins
Cardiolipin synthase (cls, PA5394); Glycerol-3-phosphate acyltransferase (plsB, PA3673); Phosphatidylserine decarboxylase proenzyme (psd, PA4957)

Metabolites
Coenzyme A; Phosphate; Dihydroxyacetone phosphate; L-Serine; Carbon dioxide; Water; NADP; NADPH; Pyrophosphate; Hydrogen Ion; PE(16:1(9Z)/16:1(9Z)); Cytidine triphosphate; Cytidine monophosphate; PS(16:1(9Z)/16:1(9Z)); Glycerol 3-phosphate; Glycerol; Stearoyl-CoA; Ethanolamine

Pathway: phospholipid biosynthesis CL(14:0/16:1(9Z)/14:0/16:1(9Z))